One subsystem of 2702.458 (emmamglass/bacterialvaginosis_interactions), a genome-scale metabolic model of Gardnerella vaginalis: 3 reactions and 2 genes.
The model file names no subsystems; reactions are grouped by the subsystem or pathway that their identifiers have in BiGG, VMH, KEGG or MetaCyc, so a group may be only a fragment of its pathway.
Identifiers like lagg:B0E33_10030 are KEGG genes, often of other species, which seem to stand in for this genome's matching genes.

- Benzamide + H2O -> NH3 + Benzoate in the cytosol. Acylamide aminohydrolase (EC 3.5.1.4), encoded by lagg:B0E33_10030.
- Nitrobenzol + NADPH + H+ <-> Nitrosobenzene + H2O + NADP in the cytosol. nitrosobenzene:NADP+ oxidoreductase (EC 1.7.1.-), encoded by ag:AAK26512.
- NADPH + H+ + Nitrosobenzene <-> N-Hydroxyarylamine + NADP in the cytosol. hydroxylaminobenzene:NADP+ oxidoreductase (EC 1.7.1.-), encoded by ag:AAK26512.

Genes: lagg:B0E33_10030, ag:AAK26512

Subsystem: Aminobenzoate degradation